# Thiamine metabolism - Staphylococcus aureus M1 (MRSA)
KEGG pathway saum00730
Organism: Staphylococcus aureus M1 (MRSA) (Prokaryotes > Bacteria > Bacilli > Staphylococcus)
Genes are placed on KEGG's reference pathway by orthology. The organism may not use every step.
Class: Metabolism > Metabolism of cofactors and vitamins

[Thiamine salvage pathway, HMP/HET => TMP (module M00899, complete in this genome)]
1. 5-(2-Hydroxyethyl)-4-methylthiazole => 4-Methyl-5-(2-phosphooxyethyl)thiazole. ATP + 5-(2-Hydroxyethyl)-4-methylthiazole <=> ADP + 4-Methyl-5-(2-phosphooxyethyl)thiazole (R04448, EC 2.7.1.50). Catalysed by hydroxyethylthiazole kinase: BN843_21290.
2. New starting compound: 4-Amino-5-hydroxymethyl-2-methylpyrimidine => 4-Amino-2-methyl-5-(phosphooxymethyl)pyrimidine. ATP + 4-Amino-5-hydroxymethyl-2-methylpyrimidine <=> ADP + 4-Amino-2-methyl-5-(phosphooxymethyl)pyrimidine (R03471, EC 2.7.1.49). Catalysed by hydroxymethylpyrimidine/phosphomethylpyrimidine kinase: BN843_21300.
3. 4-Amino-2-methyl-5-(phosphooxymethyl)pyrimidine => 4-Amino-5-hydroxymethyl-2-methylpyrimidine diphosphate. ATP + 4-Amino-2-methyl-5-(phosphooxymethyl)pyrimidine <=> ADP + 4-Amino-5-hydroxymethyl-2-methylpyrimidine diphosphate (R04509, EC 2.7.4.7). Catalysed by hydroxymethylpyrimidine/phosphomethylpyrimidine kinase: BN843_21300.
4. 4-Amino-5-hydroxymethyl-2-methylpyrimidine diphosphate + 4-Methyl-5-(2-phosphooxyethyl)thiazole => Thiamin monophosphate. 4-Amino-5-hydroxymethyl-2-methylpyrimidine diphosphate + 4-Methyl-5-(2-phosphooxyethyl)thiazole <=> Diphosphate + Thiamin monophosphate (R03223, EC 2.5.1.3). Catalysed by thiamine-phosphate pyrophosphorylase: BN843_21280.

[Further reactions]
  Adenylyl-[sulfur-carrier protein] => Thiocarboxy-[sulfur-carrier protein]. [Enzyme]-S-sulfanylcysteine + Adenylyl-[sulfur-carrier protein] + Reduced acceptor <=> AMP + Thiocarboxy-[sulfur-carrier protein] + [Enzyme]-cysteine + Acceptor (R07461, EC 2.8.1.4). Catalysed by tRNA uracil 4-sulfurtransferase: BN843_17180.
  4-Amino-5-hydroxymethyl-2-methylpyrimidine diphosphate + 2-(2-Carboxy-4-methylthiazol-5-yl)ethyl phosphate => Thiamin monophosphate. 4-Amino-5-hydroxymethyl-2-methylpyrimidine diphosphate + 2-(2-Carboxy-4-methylthiazol-5-yl)ethyl phosphate <=> Thiamin monophosphate + Diphosphate + CO2 (R10712, EC 2.5.1.3). Catalysed by thiamine-phosphate pyrophosphorylase: BN843_21280.
  Thiamin monophosphate => Thiamine. Thiamin monophosphate + H2O <=> Thiamine + Orthophosphate (R02135, EC 3.1.3.1, 3.1.3.100). Catalysed by alkaline phosphatase: BN843_26640; ribosome biogenesis GTPase / thiamine phosphate phosphatase: BN843_11290.
  Thiamine => Thiamin diphosphate. ATP + Thiamine <=> AMP + Thiamin diphosphate (R00619, EC 2.7.6.2). Catalysed by thiamine pyrophosphokinase: BN843_11310.
  Thiamin diphosphate => Thiamin monophosphate. Thiamin diphosphate + H2O <=> Thiamin monophosphate + Orthophosphate (R00615, EC 3.6.1.-). Catalysed by ribosome biogenesis GTPase / thiamine phosphate phosphatase: BN843_11290.
  Thiamin diphosphate => Thiamin triphosphate. Thiamin diphosphate + ADP <=> Thiamin triphosphate + AMP (R11319, EC 2.7.4.3). Catalysed by adenylate kinase: BN843_22670.
  Thiamine => 4-Amino-5-hydroxymethyl-2-methylpyrimidine + 5-(2-Hydroxyethyl)-4-methylthiazole. Thiamine + H2O <=> 4-Amino-5-hydroxymethyl-2-methylpyrimidine + 5-(2-Hydroxyethyl)-4-methylthiazole + H+ (R02133, EC 3.5.99.2). Catalysed by thiaminase (transcriptional activator TenA): BN843_21310.
  4-Amino-5-aminomethyl-2-methylpyrimidine => 4-Amino-5-hydroxymethyl-2-methylpyrimidine. 4-Amino-5-aminomethyl-2-methylpyrimidine + H2O <=> 4-Amino-5-hydroxymethyl-2-methylpyrimidine + Ammonia (R09993, EC 3.5.99.2). Catalysed by thiaminase (transcriptional activator TenA): BN843_21310.
  [Enzyme]-cysteine + L-Cysteine => [Enzyme]-S-sulfanylcysteine. [Enzyme]-cysteine + L-Cysteine <=> [Enzyme]-S-sulfanylcysteine + L-Alanine (R07460, EC 2.8.1.7). Catalysed by cysteine desulfurase: BN843_16240, BN843_17190.

[Modules complete in this genome]
  Thiamine salvage pathway, HMP/HET => TMP (M00899)
